Cardiolipin Biosynthesis CL(i-14:0/i-13:0/i-15:0/i-24:0) (SMP0062148, PW063100)

Organism: Homo sapiens
Category: Disease

Description:
Cardiolipin (CL) is an important component of the inner mitochondrial membrane where it constitutes about 20% of the total lipid composition. It is essential for the optimal function of numerous enzymes that are involved in mitochondrial energy metabolism. (Wikipedia) Cardiolipin biosynthesis occurs mainly in the mitochondria, but there also exists an alternative synthesis route for CDP-diacylglycerol that takes place in the endoplasmic reticulum. This second route may supplement this pathway. All membrane-localized enzymes are coloured dark green in the image. First, dihydroxyacetone phosphate (or glycerone phosphate) from glycolysis is used by the cytosolic enzyme glycerol-3-phosphate dehydrogenase [NAD(+)] to synthesize sn-glycerol 3-phosphate. Second, the mitochondrial outer membrane enzyme glycerol-3-phosphate acyltransferase esterifies an acyl-group to the sn-1 position of sn-glycerol 3-phosphate to form 1-acyl-sn-glycerol 3-phosphate (lysophosphatidic acid or LPA). Third, the enzyme 1-acyl-sn-glycerol-3-phosphate acyltransferase converts LPA into phosphatidic acid (PA or 1,2-diacyl-sn-glycerol 3-phosphate) by esterifying an acyl-group to the sn-2 position of the glycerol backbone. PA is then transferred to the inner mitochondrial membrane to continue cardiolipin synthesis. Fourth, magnesium-dependent phosphatidate cytidylyltransferase catalyzes the conversion of PA into CDP-diacylglycerol. Fifth, CDP-diacylglycerol--glycerol-3-phosphate 3-phosphatidyltransferase synthesizes phosphatidylglycerophosphate (PGP). Sixth, phosphatidylglycerophosphatase and protein-tyrosine phosphatase dephosphorylates PGP to form phosphatidylglycerol (PG). Last, cardiolipin synthase catalyzes the synthesis of cardiolipin by transferring a phosphatidyl group from a second CDP-diacylglycerol to PG. It requires a divalent metal cation cofactor. Newly synthesized cardiolipins undergo remodeling, a process carried out by the enzyme tafazzin. A mutated tafazzin gene disrupts this post-synthetic remodeling and causes Barth syndrome (BTHS), an X-linked human disease (PMID: 16973164). BTHS patients seem to lack acyl specificity and consequently, many potential cardiolipin species can exist (PMID: 16226238).

Proteins:
Phosphatidate cytidylyltransferase 2 (CDS2, O95674); Cardiolipin synthase (CRLS1, Q9UJA2); CDP-diacylglycerol--glycerol-3-phosphate 3-phosphatidyltransferase, mitochondrial (PGS1, Q32NB8); Glycerol-3-phosphate acyltransferase 1, mitochondrial (GPAM, Q9HCL2); Glycerol-3-phosphate dehydrogenase [NAD(+)], cytoplasmic (GPD1, P21695); Phosphatidylglycerophosphatase and protein-tyrosine phosphatase 1 (PTPMT1, Q8WUK0); 1-acyl-sn-glycerol-3-phosphate acyltransferase epsilon (AGPAT5, Q9NUQ2)

Metabolites:
CDP-DG(i-14:0/i-13:0); CDP-DG(i-15:0/i-24:0); CL(i-14:0/i-13:0/i-15:0/i-24:0); Coenzyme A; Cytidine monophosphate; Cytidine triphosphate; Dihydroxyacetone phosphate; Glycerol 3-phosphate; Hydrogen Ion; Isotetradecanoyl-CoA; Isotridecanoyl-CoA; LPA(i-14:0/0:0); NAD; NADH; PA(i-14:0/i-13:0); PG(i-14:0/i-13:0); PGP(i-14:0/i-13:0); Phosphate; Pyrophosphate; Water

Steps:
1. NADH + Dihydroxyacetone phosphate + Hydrogen Ion => NAD + Glycerol 3-phosphate; enzyme: Glycerol-3-phosphate dehydrogenase [NAD(+)], cytoplasmic (GPD1)
2. Isotetradecanoyl-CoA + Glycerol 3-phosphate => Coenzyme A + LPA(i-14:0/0:0); enzyme: Glycerol-3-phosphate acyltransferase 1, mitochondrial (GPAM)
3. LPA(i-14:0/0:0) + Isotridecanoyl-CoA => PA(i-14:0/i-13:0) + Coenzyme A; enzyme: 1-acyl-sn-glycerol-3-phosphate acyltransferase epsilon (AGPAT5)
4. PA(i-14:0/i-13:0) + Cytidine triphosphate => CDP-DG(i-14:0/i-13:0) + Pyrophosphate; enzyme: Phosphatidate cytidylyltransferase 2 (CDS2); EC 2.7.7.41
5. CDP-DG(i-14:0/i-13:0) + Glycerol 3-phosphate => Cytidine monophosphate + PGP(i-14:0/i-13:0); enzyme: CDP-diacylglycerol--glycerol-3-phosphate 3-phosphatidyltransferase, mitochondrial (PGS1); EC 2.7.8.5
6. Water + PGP(i-14:0/i-13:0) => PG(i-14:0/i-13:0) + Phosphate; enzyme: Phosphatidylglycerophosphatase and protein-tyrosine phosphatase 1 (PTPMT1)
7. PG(i-14:0/i-13:0) + CDP-DG(i-15:0/i-24:0) => Cytidine monophosphate + CL(i-14:0/i-13:0/i-15:0/i-24:0); enzyme: Cardiolipin synthase (CRLS1)

Linked pathways:
Glycolysis via Dihydroxyacetone phosphate

References:
PMID 16678169, PMID 21173190, PMID 22409430, PMID 18238778, PMID 16460752, PMID 24549054, PMID 7772607, PMID 14702039, PMID 17974005